Peptide metabolism in Streptococcus agalactiae CCUG 45061
Subsystem of AGORA2 Streptococcus agalactiae CCUG 45061, a genome-scale metabolic model of Streptococcus agalactiae CCUG 45061, version 2.01. It holds 18 reactions and 2 genes.

1. Hydrolysis of L-alanyl-L-aspartate, EC 3.4.11.23
   L-alanyl-L-aspartate + Water ⇌ L-alanine + L-aspartate  (cytosol)
   Genes: QOR44_RS04050 [WP_000631567.1] or SAG0075_RS114310

2. Hydrolysis of L-alanyl-L-glutamine, EC 3.4.11.23
   L-alanyl-L-glutamine + Water ⇌ L-alanine + L-glutamine  (cytosol)
   Genes: SAG0075_RS114310 or QOR44_RS04050 [WP_000631567.1]

3. Hydrolysis of L-alanyl-L-glutamate, EC 3.4.11.23
   L-alanyl-L-glutamate + Water ⇌ L-alanine + L-glutamate  (cytosol)
   Genes: QOR44_RS04050 [WP_000631567.1] or SAG0075_RS114310

4. Hydrolysis of L-alanylglycine, EC 3.4.11.23
   L-alanylglycine + Water ⇌ L-alanine + Glycine  (cytosol)
   Genes: QOR44_RS04050 [WP_000631567.1] or SAG0075_RS114310

5. Hydrolysis of L-alanyl-L-histidine, EC 3.4.11.23
   L-alanyl-L-histidine + Water ⇌ L-alanine + L-histidine  (cytosol)
   Genes: SAG0075_RS114310 or QOR44_RS04050 [WP_000631567.1]

6. Hydrolysis of L-alanyl-L-leucine, EC 3.4.11.23
   L-alanyl-L-leucine + Water ⇌ L-alanine + L-leucine  (cytosol)
   Genes: SAG0075_RS114310 or QOR44_RS04050 [WP_000631567.1]

7. Hydrolysis of L-alanyl-L-threonine, EC 3.4.11.23
   L-alanyl-L-threonine + Water ⇌ L-alanine + L-threonine  (cytosol)
   Genes: QOR44_RS04050 [WP_000631567.1] or SAG0075_RS114310

8. Hydrolysis of L-methionyl-L-alanine, EC 3.4.11.23
   Water + L-methionyl-L-alanine ⇌ L-alanine + L-methionine  (cytosol)
   Genes: QOR44_RS04050 [WP_000631567.1] or SAG0075_RS114310

9. Hydrolysis of Glycyl-L-methionine, EC 3.4.11.23
   Glycyl-L-methionine + Water ⇌ Glycine + L-methionine  (cytosol)
   Genes: SAG0075_RS114310 or QOR44_RS04050 [WP_000631567.1]

10. Hydrolysis of Glycyl-L-asparagine, EC 3.4.11.23
   Glycyl-L-asparagine + Water ⇌ L-asparagine + Glycine  (cytosol)
   Genes: SAG0075_RS114310 or QOR44_RS04050 [WP_000631567.1]

11. Hydrolysis of Glycyl-L-aspartate, EC 3.4.11.23
   Glycyl-L-aspartate + Water ⇌ L-aspartate + Glycine  (cytosol)
   Genes: SAG0075_RS114310 or QOR44_RS04050 [WP_000631567.1]

12. Hydrolysis of Glycyl-L-glutamine, EC 3.4.11.23
   Glycyl-L-glutamine + Water ⇌ L-glutamine + Glycine  (cytosol)
   Genes: SAG0075_RS114310 or QOR44_RS04050 [WP_000631567.1]

13. Hydrolysis of Glycyl-L-glutamate, EC 3.4.11.23
   Glycyl-L-glutamate + Water ⇌ L-glutamate + Glycine  (cytosol)
   Genes: QOR44_RS04050 [WP_000631567.1] or SAG0075_RS114310

14. Hydrolysis of Glycylleucine, EC 3.4.11.2
   Glycylleucine + Water ⇌ Glycine + L-leucine  (cytosol)
   Genes: QOR44_RS04050 [WP_000631567.1] or SAG0075_RS114310

15. Hydrolysis of Glycylphenylalanine, EC 3.4.11.2
   Glycylphenylalanine + Water ⇌ Glycine + L-phenylalanine  (cytosol)
   Genes: SAG0075_RS114310 or QOR44_RS04050 [WP_000631567.1]

16. Hydrolysis of Prolylglycine, EC 3.4.13.18
   Glycylproline + Water ⇌ Glycine + L-proline  (cytosol)
   Genes: SAG0075_RS114310 or QOR44_RS04050 [WP_000631567.1]

17. Hydrolysis of Glycyl-L-tyrosine, EC 3.4.11.23
   Glycyl-L-tyrosine + Water ⇌ Glycine + L-tyrosine  (cytosol)
   Genes: QOR44_RS04050 [WP_000631567.1] or SAG0075_RS114310

18. Gly-Cys aminopeptidase
   Gly-Cys + Water → L-cysteine + Glycine  (cytosol)
   Genes: QOR44_RS04050 [WP_000631567.1] or SAG0075_RS114310